KBase model GCF_000199675.1: Oxidative Phosphorylation
Organism: Anaerolinea thermophila UNI-1
7 reactions and 11 genes.
The model file names no subsystems; reactions are grouped by the subsystem or pathway that their identifiers have in BiGG, VMH, KEGG or MetaCyc, so a group may be only a fragment of its pathway.

1. hydrogenase (ubiquinone-8: 2 protons) (rxn10118_c0), EC 1.18.99.1
   2 H+ [cytosol] + H2 [cytosol] + Ubiquinone-8 [cytosol] -> 2 H+ [extracellular space] + Ubiquinol-8 [cytosol]
   Genes: ANT_RS11380

2. succinate dehyrdogenase (rxn10126_c0)
   FADH2 + Ubiquinone-8 -> FAD + H+ + Ubiquinol-8  (cytosol)
   Genes: (ANT_RS13750 and ANT_RS11045 and ANT_RS11040) or (ANT_RS13745 and ANT_RS11055) or ANT_RS11050

3. quinone reductase (rxn08976_c0), EC 1.6.5.2, 1.6.5.3
   NADH + H+ + 2-Demethylmenaquinone 8 -> NAD + 2-Demethylmenaquinol 8  (cytosol)
   Genes: ANT_RS14295 and ANT_RS13765

4. lactate oxidation (rxn08792_c0), EC 1.1.2.3
   L-Lactate + Ubiquinone-8 -> Pyruvate + Ubiquinol-8  (cytosol)
   Genes: ANT_RS08115

5. NADH dehydrogenase (menaquinone-8 & 0 protons) (rxn08971_c0), EC 1.6.5.3
   NADH + H+ + Menaquinone 8 -> NAD + Menaquinol 8  (cytosol)
   Genes: ANT_RS14295 and ANT_RS13765

6. cytochrome oxidase bd (menaquinol-8: 2 protons) (rxn10806_c0)
   0.5 O2 [cytosol] + 2 H+ [cytosol] + Menaquinol 8 [cytosol] -> H2O [cytosol] + 2 H+ [extracellular space] + Menaquinone 8 [cytosol]
   Genes: ANT_RS11380 or ANT_RS11385 or (ANT_RS13745 and ANT_RS11055)

7. L-Lactate dehydrogenase (menaquinone) (rxn08793_c0), EC 1.1.2.3
   L-Lactate + Menaquinone 8 -> Pyruvate + Menaquinol 8  (cytosol)
   Genes: ANT_RS08115